Histidine metabolism in Prevotella veroralis
Subsystem of 28137.14 (emmamglass/Bacterial_Pathogens_GENRE_Database), a genome-scale metabolic model of Prevotella veroralis. It holds 5 reactions and 1 gene.
The model file names no subsystems; reactions are grouped by the subsystem or pathway that their identifiers have in BiGG, VMH, KEGG or MetaCyc, so a group may be only a fragment of its pathway.
Gene identifiers with a prefix, such as tpi:TREPR_3204, appear to be sequence matches in KEGG and can belong to other species.

1. Histidinol dehydrogenase, EC 1.1.1.23
   L-Histidinol + NAD <=> NADH + H+ + L-Histidinal  (cytosol)
   Genes: tpi:TREPR_3204

2. Histidinal dehydrogenase, EC 1.1.1.23
   L-Histidinal + H2O + NAD <=> L-Histidine + NADH + 2 H+  (cytosol)
   Genes: tpi:TREPR_3204

3. D-erythro-1-(Imidazol-4-yl)glycerol 3-phosphate hydro-lyase, EC 4.2.1.19
   D-erythro-imidazol-glycerol-phosphate => imidazole acetol-phosphate + H2O  (cytosol)

4. 1-(5-phospho-D-ribosyl)-AMP 1,6-hydrolase, EC 3.5.4.19
   H2O + Phosphoribosyl-AMP <=> phosphoribosylformiminoaicar-phosphate  (cytosol)

5. N-(5'-Phospho-D-Ribosylformimino)-5-Amino-1- (5''-Phospho-D-Ribosyl)-4-Imidazolecarboxamide Ketol-Isomerase, EC 5.3.1.16
   phosphoribosylformiminoaicar-phosphate <=> phosphoribulosylformimino-AICAR-phosphate  (cytosol)